A KEGG organism pathway
Organism: Kosmotoga olearia (Prokaryotes > Bacteria > Thermotogota > Kosmotoga)
Derived from the reference map by orthology, which does not show that the pathway is active here.

Reaction sequence 1
1. UMP <=> UDP. ATP + UMP <=> ADP + UDP (R00158, EC 2.7.4.22). Catalysed by uridylate kinase: Kole_1706.
2. UDP <=> UTP. ATP + UDP <=> ADP + UTP (R00156, EC 2.7.4.6). Catalysed by nucleoside-diphosphate kinase: Kole_0896.
3. UTP => CTP. ATP + UTP + Ammonia <=> ADP + Orthophosphate + CTP (R00571, EC 6.3.4.2). Catalysed by CTP synthase: Kole_0274. Alternatively: ATP + UTP + L-Glutamine + H2O <=> ADP + Orthophosphate + CTP + L-Glutamate (R00573, EC 6.3.4.2). Catalysed by CTP synthase: Kole_0274.
4. CTP <=> CDP. ATP + CDP <=> ADP + CTP (R00570, EC 2.7.4.6). Catalysed by nucleoside-diphosphate kinase: Kole_0896.

Reaction sequence 2 (genes listed for only part of it)
1. IMP => Xanthosine 5'-phosphate. Reaction R01130. No gene is listed for this step.
2. Xanthosine 5'-phosphate => GMP. ATP + Xanthosine 5'-phosphate + Ammonia <=> AMP + Diphosphate + GMP (R01230, EC 6.3.5.2). Catalysed by GMP synthase (glutamine-hydrolysing): Kole_0818. Alternatively: ATP + Xanthosine 5'-phosphate + L-Glutamine + H2O <=> AMP + Diphosphate + GMP + L-Glutamate (R01231, EC 6.3.5.2). Catalysed by GMP synthase (glutamine-hydrolysing): Kole_0818.
3. GMP <=> GDP. ATP + GMP <=> ADP + GDP (R00332, EC 2.7.4.8). Catalysed by guanylate kinase: Kole_1848.
4. GDP <=> GTP. ATP + GDP <=> ADP + GTP (R00330, EC 2.7.4.6). Catalysed by nucleoside-diphosphate kinase: Kole_0896.

Reaction sequence 3 (genes listed for only part of it)
1. ADP => dADP. Reaction R02017. No gene is listed for this step.
2. dADP <=> dATP. ATP + dADP <=> ADP + dATP (R01137, EC 2.7.4.6). Catalysed by nucleoside-diphosphate kinase: Kole_0896.
3. New starting compound: GDP => dGDP. Reaction R02019. No gene is listed for this step.
4. dGDP <=> dGTP. ATP + dGDP <=> ADP + dGTP (R01857, EC 2.7.4.6). Catalysed by nucleoside-diphosphate kinase: Kole_0896.
5. New starting compound: CDP => dCDP. Reaction R02024. No gene is listed for this step.
6. dCDP <=> dCTP. ATP + dCDP <=> ADP + dCTP (R02326, EC 2.7.4.6). Catalysed by nucleoside-diphosphate kinase: Kole_0896.
7. New starting compound: UDP <=> dUDP. Reaction R02018. No gene is listed for this step.
8. dUDP <=> dUTP. ATP + dUDP <=> ADP + dUTP (R02331, EC 2.7.4.6). Catalysed by nucleoside-diphosphate kinase: Kole_0896.

Reaction sequence 4 (genes listed for only part of it)
1. UDP <=> dUDP. Reaction R02018. No gene is listed for this step.
2. dUDP <=> dUTP. Reaction R02331 (Kole_0896), as in step 8 of reaction sequence 3.
3. dUTP => dUMP. Reaction R02100. No gene is listed for this step.
4. dUMP => dTMP. 5,10-Methylenetetrahydrofolate + dUMP + NADPH + H+ <=> Tetrahydrofolate + dTMP + NADP+ (R06613, EC 2.1.1.148). Catalysed by thymidylate synthase (FAD): Kole_0028.
5. dTMP => dTDP. ATP + dTMP <=> ADP + dTDP (R02094, EC 2.7.4.9). Catalysed by dTMP kinase: Kole_2040.
6. dTDP <=> dTTP. ATP + dTDP <=> ADP + dTTP (R02093, EC 2.7.4.6). Catalysed by nucleoside-diphosphate kinase: Kole_0896.

Reaction sequence 5 (genes listed for only part of it)
1. IMP => N6-(1,2-Dicarboxyethyl)-AMP. Reaction R01135. No gene is listed for this step.
2. N6-(1,2-Dicarboxyethyl)-AMP => AMP. Reaction R01083. No gene is listed for this step.
3. AMP <=> ADP. ATP + AMP <=> 2 ADP (R00127, EC 2.7.4.3). Catalysed by adenylate kinase: Kole_1881.
4. ADP <=> ATP. ATP + NDP <=> ADP + Nucleoside triphosphate (R00331, EC 2.7.4.6). Catalysed by nucleoside-diphosphate kinase: Kole_0896.

Reaction sequence 6 (genes listed for only part of it)
1. GMP => Guanosine. GMP + H2O <=> Guanosine + Orthophosphate (R01227, EC 3.1.3.5). Catalysed by 5'/3'-nucleotidase: Kole_0744; 5'-nucleotidase / UDP-sugar diphosphatase: Kole_0902.
2. Guanosine <=> Guanine. Guanosine + Orthophosphate <=> Guanine + alpha-D-Ribose 1-phosphate (R02147, EC 2.4.2.1). Catalysed by purine-nucleoside phosphorylase: Kole_1474, Kole_1712.
3. Guanine => Xanthine. Reaction R01676. No gene is listed for this step.
4. Xanthine => Urate. Reaction R02103 or R02107. No gene is listed for this step.

Further reactions
- IMP => Inosine. IMP + H2O <=> Inosine + Orthophosphate (R01126, EC 3.1.3.5). Catalysed by 5'/3'-nucleotidase: Kole_0744; 5'-nucleotidase / UDP-sugar diphosphatase: Kole_0902.
- AMP => Adenosine. AMP + H2O <=> Adenosine + Orthophosphate (R00183, EC 3.1.3.5). Catalysed by 5'/3'-nucleotidase: Kole_0744; 5'-nucleotidase / UDP-sugar diphosphatase: Kole_0902.
- Inosine <=> Hypoxanthine. Inosine + Orthophosphate <=> Hypoxanthine + alpha-D-Ribose 1-phosphate (R01863, EC 2.4.2.1). Catalysed by purine-nucleoside phosphorylase: Kole_1474, Kole_1712.
- Adenine <=> AMP. AMP + Diphosphate <=> Adenine + 5-Phospho-alpha-D-ribose 1-diphosphate (R00190, EC 2.4.2.7). Catalysed by adenine phosphoribosyltransferase: Kole_0179.
- Adenine => Hypoxanthine. Adenine + H2O <=> Hypoxanthine + Ammonia (R01244, EC 3.5.4.2). Catalysed by adenine deaminase: Kole_2088.
- Hypoxanthine => IMP. IMP + Diphosphate <=> Hypoxanthine + 5-Phospho-alpha-D-ribose 1-diphosphate (R01132, EC 2.4.2.8). Catalysed by hypoxanthine phosphoribosyltransferase: Kole_0004.
- dGMP => Deoxyguanosine. dGMP + H2O <=> Deoxyguanosine + Orthophosphate (R01968, EC 3.1.3.5). Catalysed by 5'/3'-nucleotidase: Kole_0744; 5'-nucleotidase / UDP-sugar diphosphatase: Kole_0902.
- Deoxyguanosine <=> Guanine. Deoxyguanosine + Orthophosphate <=> Guanine + 2-Deoxy-D-ribose 1-phosphate (R01969, EC 2.4.2.1). Catalysed by purine-nucleoside phosphorylase: Kole_1474, Kole_1712.
- Guanine => GMP. GMP + Diphosphate <=> Guanine + 5-Phospho-alpha-D-ribose 1-diphosphate (R01229, EC 2.4.2.8). Catalysed by hypoxanthine phosphoribosyltransferase: Kole_0004.
- dGMP <=> dGDP. ATP + dGMP <=> ADP + dGDP (R02090, EC 2.7.4.8). Catalysed by guanylate kinase: Kole_1848.
- Uracil => UMP. UMP + Diphosphate <=> Uracil + 5-Phospho-alpha-D-ribose 1-diphosphate (R00966, EC 2.4.2.9). Catalysed by uracil phosphoribosyltransferase: Kole_1457.
- UMP => Uridine. UMP + H2O <=> Uridine + Orthophosphate (R00963, EC 3.1.3.5). Catalysed by 5'/3'-nucleotidase: Kole_0744; 5'-nucleotidase / UDP-sugar diphosphatase: Kole_0902.
- Uridine => UMP. ATP + Uridine <=> ADP + UMP (R00964, EC 2.7.1.48). Catalysed by uridine kinase: Kole_0384, Kole_1557.
- Uridine => UMP. GTP + Uridine <=> GDP + UMP (R00968, EC 2.7.1.48). Catalysed by uridine kinase: Kole_0384, Kole_1557.
- Uridine <=> Uracil. Uridine + Orthophosphate <=> Uracil + alpha-D-Ribose 1-phosphate (R01876, EC 2.4.2.2, 2.4.2.3). Catalysed by pyrimidine-nucleoside phosphorylase: Kole_1573; uridine phosphorylase: Kole_1255.
- CMP => Cytidine. CMP + H2O <=> Cytidine + Orthophosphate (R00511, EC 3.1.3.5). Catalysed by 5'/3'-nucleotidase: Kole_0744; 5'-nucleotidase / UDP-sugar diphosphatase: Kole_0902.
- Cytidine => CMP. ATP + Cytidine <=> ADP + CMP (R00513, EC 2.7.1.48). Catalysed by uridine kinase: Kole_0384, Kole_1557.
- CMP <=> CDP. ATP + CMP <=> ADP + CDP (R00512, EC 2.7.4.25). Catalysed by CMP/dCMP kinase: Kole_0212.
- Cytidine => CMP. GTP + Cytidine <=> GDP + CMP (R00517, EC 2.7.1.48). Catalysed by uridine kinase: Kole_0384, Kole_1557.
- Cytidine => Uridine. Cytidine + H2O <=> Uridine + Ammonia (R01878, EC 3.5.4.5). Catalysed by cytidine deaminase: Kole_1716.
- Cytidine <=> Cytosine. Cytidine + Orthophosphate <=> Cytosine + alpha-D-Ribose 1-phosphate (R02296, EC 2.4.2.2). Catalysed by pyrimidine-nucleoside phosphorylase: Kole_1573.
- dCMP => dUMP. dCMP + H2O <=> dUMP + Ammonia (R01663, EC 3.5.4.12). Catalysed by dCMP deaminase: Kole_0321.
- dUMP => dUDP. ATP + dUMP <=> ADP + dUDP (R02098, EC 2.7.4.9). Catalysed by dTMP kinase: Kole_2040.
- dUMP => Deoxyuridine. dUMP + H2O <=> Deoxyuridine + Orthophosphate (R02102, EC 3.1.3.5). Catalysed by 5'/3'-nucleotidase: Kole_0744; 5'-nucleotidase / UDP-sugar diphosphatase: Kole_0902.
- Deoxyuridine => dUMP. ATP + Deoxyuridine <=> ADP + dUMP (R02099, EC 2.7.1.21). Catalysed by thymidine kinase: Kole_1459.
- dCMP => Deoxycytidine. dCMP + H2O <=> Deoxycytidine + Orthophosphate (R01664, EC 3.1.3.5). Catalysed by 5'/3'-nucleotidase: Kole_0744; 5'-nucleotidase / UDP-sugar diphosphatase: Kole_0902.
- Deoxycytidine => dCMP. ATP + Deoxycytidine <=> ADP + dCMP (R01666, EC 2.7.1.74). Catalysed by deoxyadenosine/deoxycytidine kinase: Kole_0304, Kole_1666.
- dCMP <=> dCDP. ATP + dCMP <=> ADP + dCDP (R01665, EC 2.7.4.25). Catalysed by CMP/dCMP kinase: Kole_0212.
- Deoxycytidine => Deoxyuridine. Deoxycytidine + H2O <=> Deoxyuridine + Ammonia (R02485, EC 3.5.4.5). Catalysed by cytidine deaminase: Kole_1716.
- dTMP => Thymidine. dTMP + H2O <=> Thymidine + Orthophosphate (R01569, EC 3.1.3.5). Catalysed by 5'/3'-nucleotidase: Kole_0744; 5'-nucleotidase / UDP-sugar diphosphatase: Kole_0902.
- Thymidine => dTMP. ATP + Thymidine <=> ADP + dTMP (R01567, EC 2.7.1.21). Catalysed by thymidine kinase: Kole_1459.
- Thymidine <=> Thymine. Thymidine + Orthophosphate <=> Thymine + 2-Deoxy-D-ribose 1-phosphate (R01570, EC 2.4.2.2). Catalysed by pyrimidine-nucleoside phosphorylase: Kole_1573.
- dTTP => dTMP. dTTP + H2O <=> dTMP + Diphosphate (R11323, EC 3.6.1.9, 3.6.1.-). Catalysed by nucleoside triphosphate diphosphatase: Kole_0858; nucleoside triphosphate pyrophosphatase: Kole_1690.
- Adenosine <=> Adenine. Adenosine + Orthophosphate <=> Adenine + alpha-D-Ribose 1-phosphate (R01561, EC 2.4.2.1). Catalysed by purine-nucleoside phosphorylase: Kole_1474, Kole_1712.
- Xanthine => Xanthosine 5'-phosphate. Xanthosine 5'-phosphate + Diphosphate <=> Xanthine + 5-Phospho-alpha-D-ribose 1-diphosphate (R02142, EC 2.4.2.8). Catalysed by hypoxanthine phosphoribosyltransferase: Kole_0004.
- Xanthosine 5'-phosphate => Xanthosine. Xanthosine 5'-phosphate + H2O <=> Xanthosine + Orthophosphate (R02719, EC 3.1.3.5). Catalysed by 5'/3'-nucleotidase: Kole_0744; 5'-nucleotidase / UDP-sugar diphosphatase: Kole_0902.
- Xanthosine <=> Xanthine. Xanthosine + Orthophosphate <=> Xanthine + alpha-D-Ribose 1-phosphate (R02297, EC 2.4.2.1). Catalysed by purine-nucleoside phosphorylase: Kole_1474, Kole_1712.
- ATP => AMP. ATP + H2O <=> AMP + Diphosphate (R00087, EC 3.6.1.9). Catalysed by nucleoside triphosphate diphosphatase: Kole_0858.
- ATP => dATP. ATP + Formate <=> dATP + CO2 + H2O (R11634, EC 1.1.98.6). Catalysed by ribonucleoside-triphosphate reductase (formate): Kole_0530.
- GTP => GMP. GTP + H2O <=> GMP + Diphosphate (R00426, EC 3.6.1.9). Catalysed by nucleoside triphosphate diphosphatase: Kole_0858.
- GTP => dGTP. GTP + Formate <=> dGTP + CO2 + H2O (R11633, EC 1.1.98.6). Catalysed by ribonucleoside-triphosphate reductase (formate): Kole_0530.
- UTP => UMP. UTP + H2O <=> UMP + Diphosphate (R00662, EC 3.6.1.9, 3.6.1.-). Catalysed by nucleoside triphosphate diphosphatase: Kole_0858; nucleoside triphosphate pyrophosphatase: Kole_1690.
- UTP => dUTP. UTP + Formate <=> dUTP + CO2 + H2O (R11635, EC 1.1.98.6). Catalysed by ribonucleoside-triphosphate reductase (formate): Kole_0530.
- CTP => CMP. CTP + H2O <=> CMP + Diphosphate (R00515, EC 3.6.1.9, 3.6.1.-). Catalysed by nucleoside triphosphate diphosphatase: Kole_0858; nucleoside triphosphate pyrophosphatase: Kole_1690.
- CTP => dCTP. CTP + Formate <=> dCTP + CO2 + H2O (R11636, EC 1.1.98.6). Catalysed by ribonucleoside-triphosphate reductase (formate): Kole_0530.
- XTP => Xanthosine 5'-phosphate. XTP + H2O <=> Xanthosine 5'-phosphate + Diphosphate (R02720, EC 3.6.1.66). Catalysed by XTP/dITP diphosphohydrolase: Kole_1940.
- dIDP <=> dITP. ATP + dIDP <=> ADP + dITP (R03530, EC 2.7.4.6). Catalysed by nucleoside-diphosphate kinase: Kole_0896.
- dITP => 2'-Deoxyinosine 5'-phosphate. dITP + H2O <=> 2'-Deoxyinosine 5'-phosphate + Diphosphate (R03531, EC 3.6.1.66). Catalysed by XTP/dITP diphosphohydrolase: Kole_1940.
- 2'-Deoxyinosine 5'-phosphate => Deoxyinosine. 2'-Deoxyinosine 5'-phosphate + H2O <=> Deoxyinosine + Orthophosphate (R12958, EC 3.1.3.5). Catalysed by 5'/3'-nucleotidase: Kole_0744; 5'-nucleotidase / UDP-sugar diphosphatase: Kole_0902.
- Deoxyinosine <=> Hypoxanthine. Deoxyinosine + Orthophosphate <=> Hypoxanthine + 2-Deoxy-D-ribose 1-phosphate (R02748, EC 2.4.2.1). Catalysed by purine-nucleoside phosphorylase: Kole_1474, Kole_1712.
- IDP <=> ITP. ATP + IDP <=> ADP + ITP (R00722, EC 2.7.4.6). Catalysed by nucleoside-diphosphate kinase: Kole_0896.
- dAMP <=> dADP. ATP + dAMP <=> ADP + dADP (R01547, EC 2.7.4.3). Catalysed by adenylate kinase: Kole_1881.
- dAMP => Deoxyadenosine. dAMP + H2O <=> Deoxyadenosine + Orthophosphate (R02088, EC 3.1.3.5). Catalysed by 5'/3'-nucleotidase: Kole_0744; 5'-nucleotidase / UDP-sugar diphosphatase: Kole_0902.
- Deoxyadenosine => dAMP. ATP + Deoxyadenosine <=> ADP + dAMP (R02089, EC 2.7.1.76). Catalysed by deoxyadenosine/deoxycytidine kinase: Kole_0304, Kole_1666.
- Deoxyadenosine <=> Adenine. Deoxyadenosine + Orthophosphate <=> Adenine + 2-Deoxy-D-ribose 1-phosphate (R02557, EC 2.4.2.1). Catalysed by purine-nucleoside phosphorylase: Kole_1474, Kole_1712.

Name of this pathway: Nucleotide metabolism - Kosmotoga olearia
KEGG pathway kol01232
Class: Pathway map

Modules complete in this genome
- Pyrimidine ribonucleotide biosynthesis, UMP => UDP/UTP,CDP/CTP (M00052)
